ReBMGlu (HelgeMonsson/MasterThesis): Transport, Outer Membrane
Organism: Escherichia coli str. K-12 substr. MG1655
57 reactions and 27 genes.
The model file names no subsystems; reactions are grouped by the subsystem or pathway that their identifiers have in BiGG, VMH, KEGG or MetaCyc, so a group may be only a fragment of its pathway.

1. 1,4-alpha-D-glucan transport via diffusion (extracellular to periplasm) irreversible, EC 2.4.1.161
   1,4-alpha-D-glucan [extracellular space] -> 1,4-alpha-D-glucan [periplasm]
   Genes: lamB

2. 2-Deoxy-D-glucose transport via diffusion (extracellular)
   2 Deoxy D glucose [extracellular space] <-> 2 Deoxy D glucose [periplasm]
   Genes: ompN or phoE or ompC or ompF

3. P-aminobenzoyl glutamate transport via diffusion (extracellular to periplasm)
   4-aminobenzoyl-glutamate [extracellular space] <-> 4-aminobenzoyl-glutamate [periplasm]
   Genes: phoE or ompN or ompC or ompF

4. N-acetylneuraminate transport via diffusion (extracellular to periplasm)
   N-Acetylneuraminate [extracellular space] <-> N-Acetylneuraminate [periplasm]
   Genes: nanC or ompF or ompC

5. Adenosine transport via diffusion (extracellular to periplasm)
   Adenosine [extracellular space] <-> Adenosine [periplasm]
   Genes: tsx

6. Adenosylcobalimin transport via ton system (extermal)
   Adenosylcobalamin [extracellular space] + H+ [periplasm] -> Adenosylcobalamin [periplasm] + H+ [cytosol]
   Genes: tonB and exbD and exbB and btuB

7. Ai2 transport, outer membrane
   (2R,4S)-2-methyl-2,3,3,4-tetrahydroxytetrahydrofuran [extracellular space] <-> (2R,4S)-2-methyl-2,3,3,4-tetrahydroxytetrahydrofuran [periplasm]
   Genes: ompC or ompF or phoE or ompN

8. Aerobactin secretion (to extracellular)
   Aerobactin minus Fe3 [periplasm] + H+ [periplasm] -> Aerobactin minus Fe3 [extracellular space] + H+ [cytosol]

9. Aerobactin transport via ton system (extracellular)
   Aerobactin [extracellular space] + H+ [periplasm] -> Aerobactin [periplasm] + H+ [cytosol]

10. Cobinamide transport via ton system (extermal)
   Cobinamide [extracellular space] + H+ [periplasm] -> Cobinamide [periplasm] + H+ [cytosol]
   Genes: tonB and exbD and exbB and btuB

11. Cob(1)alamin transport via ton system (extermal)
   Cob(I)alamin [extracellular space] + H+ [periplasm] -> Cob(I)alamin [periplasm] + H+ [cytosol]
   Genes: tonB and exbD and exbB and btuB

12. Methane Transport(extracellular via diffusion)
   Methane [extracellular space] <-> Methane [periplasm]

13. Chloramphenicol transport via TolC system
   Chloramphenicol [periplasm] + H+ [periplasm] -> Chloramphenicol [extracellular space] + H+ [cytosol]
   Genes: (acrA and tolC and acrD) or (acrA and tolC and acrB)

14. Coprogen transport via ton system (extracellular)
   Coprogen [extracellular space] + H+ [periplasm] -> Coprogen [periplasm] + H+ [cytosol]
   Genes: fhuE and tonB and exbD and exbB

15. Cesium transport via diffusion
   Cesium ion [extracellular space] <-> Cesium ion [periplasm]
   Genes: ompF or ompC or phoE or ompN

16. Copper transport out via proton antiport
   Cu+ [cytosol] + H+ [extracellular space] -> Cu+ [extracellular space] + H+ [cytosol]
   Genes: cusC and cusB and cusF and cusA

17. Deoxyadenosine transport via diffusion (extracellular to periplasm)
   Deoxyadenosine [extracellular space] <-> Deoxyadenosine [periplasm]
   Genes: tsx

18. Deoxycytidine transport via diffusion (extracellular to periplasm)
   Deoxycytidine [extracellular space] <-> Deoxycytidine [periplasm]
   Genes: tsx

19. Fatty acid (dodecanoate) transport via facilitated irreversible diffusion (extracellular to periplasm)
   Dodecanoate (n-C12:0) [extracellular space] -> Dodecanoate (n-C12:0) [periplasm]
   Genes: fadL

20. 2,3-dihydroxypropane 1-sulfonate transport via diffusion
   2,3-Dihydroxypropane-1-sulfonate [extracellular space] <-> 2,3-Dihydroxypropane-1-sulfonate [periplasm]
   Genes: ompL

21. Doxorubicin transport via TolC system
   Doxorubicin [periplasm] + H+ [periplasm] -> Doxorubicin [extracellular space] + H+ [cytosol]
   Genes: (acrA and tolC and acrB) or (acrA and tolC and acrD)

22. Deoxyuridine transport via diffusion (extracellular to periplasm)
   Deoxyuridine [extracellular space] <-> Deoxyuridine [periplasm]
   Genes: tsx

23. FAD transport, outer membrane
   FAD [periplasm] <-> FAD [extracellular space]
   Genes: phoE or ompC or ompN or ompF

24. Ferric-dicitrate transport via ton system (extracellular)
   Fe(III)dicitrate [extracellular space] + H+ [periplasm] -> Fe(III)dicitrate [periplasm] + H+ [cytosol]
   Genes: tonB and exbD and exbB and fecA

25. Ferric 2,3-dihydroxybenzoylserine transport via ton system (extracellular)
   Ferric 2,3-dihydroxybenzoylserine [extracellular space] + H+ [periplasm] -> Ferric 2,3-dihydroxybenzoylserine [periplasm] + H+ [cytosol]
   Genes: (tonB and exbD and exbB and fiu) or (tonB and exbD and exbB and cirA)

26. Fe(III)hydroxamine transport via ton system (extracellular)
   Fe(III)hydroxamate [extracellular space] + H+ [periplasm] -> Fe(III)hydroxamate [periplasm] + H+ [cytosol]
   Genes: tonB and exbD and exbB and fhuA

27. Ferrichrome transport via ton system (extracellular)
   Ferrichrome [extracellular space] + H+ [periplasm] -> Ferrichrome [periplasm] + H+ [cytosol]
   Genes: tonB and exbD and exbB and fhuA

28. Fe-enterobactin transport via ton system (extracellular)
   Fe-enterobactin [extracellular space] + H+ [periplasm] -> Fe-enterobactin [periplasm] + H+ [cytosol]
   Genes: fepA and tonB and exbD and exbB

29. Ferroxamine transport via ton system (extracellular)
   Generic ferrioxamine-Fe-III [extracellular space] + H+ [periplasm] -> Generic ferrioxamine-Fe-III [periplasm] + H+ [cytosol]
   Genes: fhuA and tonB and exbD and exbB

30. FMN transport, outer membrane
   FMN [periplasm] <-> FMN [extracellular space]
   Genes: ompF or phoE or ompC or ompN

31. Fusidic acid transport via TolC system
   Fusidic acid [periplasm] + H+ [periplasm] -> Fusidic acid [extracellular space] + H+ [cytosol]
   Genes: (acrA and tolC and acrB) or (acrA and tolC and acrD)

32. Glucose transport via diffusion (extracellular to periplasm)
   D-Glucose [extracellular space] <-> D-Glucose [periplasm]
   Genes: phoE or ompF or ompN or ompC

33. Guanine transport via diffusion (extracellular to periplasm)
   Guanine [extracellular space] <-> Guanine [periplasm]
   Genes: tsx

34. Hexadecanoate transport via facilitated irreversible diffusion (extracellular to periplasm)
   Hexadecanoate (n-C16:0) [extracellular space] -> Hexadecanoate (n-C16:0) [periplasm]
   Genes: fadL

35. Hexadecenoate transport via facilitated irreversible diffusion (extracellular to periplasm)
   Hexadecenoate (n-C16:1) [extracellular space] -> Hexadecenoate (n-C16:1) [periplasm]
   Genes: fadL

36. Inosine transport via diffusion (extracellular to periplasm)
   Inosine [extracellular space] <-> Inosine [periplasm]
   Genes: tsx

37. Maltohexaose transport via diffusion (extracellular to periplasm) irreversible
   Maltohexaose [extracellular space] -> Maltohexaose [periplasm]
   Genes: lamB

38. MaltopentaoseMaltotriose transport via diffusion (extracellular to periplasm) irreversible
   Maltopentaose [extracellular space] -> Maltopentaose [periplasm]
   Genes: lamB

39. Maltotriose transport via diffusion (extracellular to periplasm) irreversible
   Maltotriose [extracellular space] -> Maltotriose [periplasm]
   Genes: lamB

40. MaltotetraoseMaltotriose transport via diffusion (extracellular to periplasm) irreversible
   Maltotetraose [extracellular space] -> Maltotetraose [periplasm]
   Genes: lamB

41. MaltoseMaltotriose transport via diffusion (extracellular to periplasm) irreversible
   Maltose [extracellular space] -> Maltose [periplasm]
   Genes: lamB

42. Methylphosphonic acid transport via diffusion (extracellular to periplasm)
   Methylphosphonic acid [extracellular space] <-> Methylphosphonic acid [periplasm]
   Genes: ompF or phoE or ompC or ompN

43. 1-O-methyl-Beta-D-glucuronate via diffusion (extracellular)
   1-O-methyl-Beta-D-glucuronate [extracellular space] <-> 1-O-methyl-Beta-D-glucuronate [periplasm]
   Genes: ompN or phoE or ompC or ompF

44. Minocycline transport via TolC system
   H+ [periplasm] + Minocycline [periplasm] -> H+ [cytosol] + Minocycline [extracellular space]
   Genes: (acrA and tolC and acrD) or (acrA and tolC and acrB)

45. Myo-inositol phosphate transport via diffusion (extracellular to periplasm)
   Myo-Inositol hexakisphosphate [extracellular space] -> Myo-Inositol hexakisphosphate [periplasm]

46. Octadecanoate transport via facilitated irreversible diffusion (extracellular to periplasm)
   Octadecanoate (n-C18:0) [extracellular space] -> Octadecanoate (n-C18:0) [periplasm]
   Genes: fadL

47. Octadecenoate (n-C18:1) transport via facilitated irreversible diffusion (extracellular to periplasm)
   Octadecenoate (n-C18:1) [extracellular space] -> Octadecenoate (n-C18:1) [periplasm]
   Genes: fadL

48. Protoheme transport irreversible out via diffusion (periplasm to extracellular)
   Protoheme [periplasm] -> Protoheme [extracellular space]

49. Sulphoquinovose transport via diffusion
   Sulphoquinovose [extracellular space] <-> Sulphoquinovose [periplasm]
   Genes: ompL

50. Tetradecanoate transport via facilitated irreversible diffusion (extracellular to periplasm)
   Tetradecanoate (n-C14:0) [extracellular space] -> Tetradecanoate (n-C14:0) [periplasm]
   Genes: fadL

51. Tetradecenoate transport via facilitated irreversible diffusion (extracellular to periplasm)
   Tetradecenoate (n-C14:1) [extracellular space] -> Tetradecenoate (n-C14:1) [periplasm]
   Genes: fadL

52. Tetracycline transport via TolC system
   H+ [periplasm] + Tetracycline [periplasm] -> H+ [cytosol] + Tetracycline [extracellular space]
   Genes: (acrA and tolC and acrD) or (acrA and tolC and acrB)

53. Uridine transport via diffusion (extracellular to periplasm)
   Uridine [extracellular space] <-> Uridine [periplasm]
   Genes: tsx

54. Novobiocin transport via diffusion (extracellular to periplasm)
   Novobiocin [extracellular space] <-> Novobiocin [periplasm]
   Genes: none (spontaneous)

55. Novobiocin transport via TolC system
   H+ [periplasm] + Novobiocin [periplasm] -> H+ [cytosol] + Novobiocin [extracellular space]
   Genes: (acrA and tolC and acrD) or (acrA and tolC and acrB)

56. Rifampin transport via diffusion (extracellular to periplasm)
   Rifampin [extracellular space] <-> Rifampin [periplasm]
   Genes: none (spontaneous)

57. Rifampin transport via TolC system
   H+ [periplasm] + Rifampin [periplasm] -> H+ [cytosol] + Rifampin [extracellular space]
   Genes: (acrA and tolC and acrB) or (acrA and tolC and acrD)

Genes: lamB, ompN, phoE, ompC, ompF, nanC, tsx, tonB, exbD, exbB, btuB, acrA, tolC, acrD, acrB, fhuE, cusC, cusB, cusF, cusA, fadL, ompL, fecA, fiu, cirA, fhuA, fepA